Cofactor and Prosthetic Group Biosynthesis in Catonella morbi ATCC 51271
Subsystem of EMBL GEMs Catonella morbi ATCC 51271, a genome-scale metabolic model of Catonella morbi ATCC 51271. It holds 76 reactions and 52 genes.
The model file names no subsystems; reactions are grouped by the subsystem or pathway that their identifiers have in BiGG, VMH, KEGG or MetaCyc, so a group may be only a fragment of its pathway.

reaction | equation | compartment | EC | gene rule | PMID
4-amino-2-methyl-5-phosphomethylpyrimidine synthetase | 5-amino-1-(5-phospho-D-ribosyl)imidazole + H2O + Nicotinamide adenine dinucleotide → 4-Amino-2-methyl-5-phosphomethylpyrimidine + 2 Formate + 3 H+ + Nicotinamide adenine dinucleotide - reduced | cytosol | - | WP_023353131.1 | -
Phosphomethylpyrimidine kinase | 4-Amino-2-methyl-5-phosphomethylpyrimidine + ATP → 2-Methyl-4-amino-5-hydroxymethylpyrimidine diphosphate + ADP | cytosol | 2.7.4.7 | WP_023353130.1 | -
2-Methyl-4-amino-5-hydroxymethylpyrimidine diphosphatase | 2-Methyl-4-amino-5-hydroxymethylpyrimidine diphosphate + H2O → 4-Amino-2-methyl-5-phosphomethylpyrimidine + H+ + Phosphate | cytosol | - | WP_023354959.1 | -
Thiamine-phosphate diphosphorylase | 2-Methyl-4-amino-5-hydroxymethylpyrimidine diphosphate + 4-Methyl-5-(2-phosphoethyl)-thiazole + H+ → Diphosphate + Thiamin monophosphate | cytosol | 2.5.1.3 | WP_023353128.1 | -
Thiamine-phosphate kinase | ATP + Thiamin monophosphate → ADP + Thiamine diphosphate | cytosol | 2.7.4.16 | - | -
Thiamin pyrophosphatase | H2O + Thiamine diphosphate → H+ + Phosphate + Thiamin monophosphate | cytosol | 3.6.1.15 | WP_023354959.1 | -
L-aspartate oxidase | L-Aspartate + O2 → H+ + Hydrogen peroxide + Iminoaspartate | cytosol | 1.4.3.16 | - | -
Quinolinate synthase | Dihydroxyacetone phosphate + Iminoaspartate → 2 H2O + Phosphate + Quinolinate | cytosol | 2.5.1.72 | WP_051384158.1 | -
Nicotinate-nucleotide diphosphorylase (carboxylating) | 2 H+ + 5-Phospho-alpha-D-ribose 1-diphosphate + Quinolinate → CO2 + Nicotinate D-ribonucleotide + Diphosphate | cytosol | 2.4.2.19 | WP_035040017.1 | -
Biotin synthase | Dethiobiotin + 2 Sulfur ⇌ Biotin + Hydrogen sulfide | cytosol | 2.8.1.6 | WP_023353733.1 | -
Erythrose 4-phosphate dehydrogenase | D-Erythrose 4-phosphate + H2O + Nicotinamide adenine dinucleotide ⇌ 4-Phospho-D-erythronate + 2 H+ + Nicotinamide adenine dinucleotide - reduced | cytosol | 1.2.1.72 | - | -
Erythronate 4-phosphate (4per) dehydrogenase | 4-Phospho-D-erythronate + Nicotinamide adenine dinucleotide ⇌ H+ + Nicotinamide adenine dinucleotide - reduced + 2-Oxo-3-hydroxy-4-phosphobutanoate | cytosol | 1.1.1.290 | - | -
O-Phospho-4-hydroxy-L-threonine:2-oxoglutarate aminotransferase | L-Glutamate + 2-Oxo-3-hydroxy-4-phosphobutanoate ⇌ 2-Oxoglutarate + O-Phospho-4-hydroxy-L-threonine | cytosol | 2.6.1.52 | WP_023354504.1 | -
4-Hydroxy-L-threonine synthase | H2O + O-Phospho-4-hydroxy-L-threonine → 4-Hydroxy-L-threonine + Phosphate | cytosol | 4.2.3.1 | WP_023354745.1 | -
4-Hydroxy-L-threonine kinase | 4-Hydroxy-L-threonine + ATP → ADP + H+ + O-Phospho-4-hydroxy-L-threonine | cytosol | 2.7.1 | - | -
Pyridoxine 5'-phosphate synthase | 1-deoxy-D-xylulose 5-phosphate + Nicotinamide adenine dinucleotide + O-Phospho-4-hydroxy-L-threonine → CO2 + H+ + 2 H2O + Nicotinamide adenine dinucleotide - reduced + Pyridoxine 5'-phosphate + Phosphate | cytosol | - | - | -
Pyridoxine 5'-phosphate oxidase | O2 + Pyridoxine 5'-phosphate → Hydrogen peroxide + Pyridoxal 5'-phosphate | cytosol | 1.4.3.5 | WP_023355636.1 | -
D-alanine transaminase | D-Alanine + Pyridoxal 5'-phosphate → Pyridoxamine 5'-phosphate + Pyruvate | cytosol | - | WP_035039174.1 | -
Hypothetical enyme | H2O + Pyridoxamine 5'-phosphate → Phosphate + Pyridoxamine | cytosol | 3.1.3.74 | - | -
Pyridoxamine kinase | ATP + Pyridoxamine → ADP + H+ + Pyridoxamine 5'-phosphate | cytosol | 2.7.1.35 | WP_023353404.1 | -
Pyridoxamine 5'-phosphate oxidase | H2O + O2 + Pyridoxamine 5'-phosphate → Hydrogen peroxide + Ammonium + Pyridoxal 5'-phosphate | cytosol | 1.4.3.5 | WP_023355636.1 | -
Alanine transaminase | L-Alanine + Pyridoxal 5'-phosphate → Pyridoxamine 5'-phosphate + Pyruvate | cytosol | - | WP_035039174.1 | -
1-deoxy-D-xylulose 5-phosphate synthase | Glyceraldehyde 3-phosphate + H+ + Pyruvate → CO2 + 1-deoxy-D-xylulose 5-phosphate | cytosol | 2.2.1.7 | WP_023353725.1 | -
1-deoxy-D-xylulose reductoisomerase | 1-deoxy-D-xylulose 5-phosphate + H+ + Nicotinamide adenine dinucleotide phosphate - reduced → 2-C-methyl-D-erythritol 4-phosphate + Nicotinamide adenine dinucleotide phosphate | cytosol | 1.1.1.267 | WP_023353178.1 | -
2-C-methyl-D-erythritol 4-phosphate cytidylyltransferase | 2-C-methyl-D-erythritol 4-phosphate + CTP + H+ → 4-(cytidine 5'-diphospho)-2-C-methyl-D-erythritol + Diphosphate | cytosol | 2.7.7.60 | WP_023352977.1 | -
4-(cytidine 5'-diphospho)-2-C-methyl-D-erythritol kinase | 4-(cytidine 5'-diphospho)-2-C-methyl-D-erythritol + ATP → 2-phospho-4-(cytidine 5'-diphospho)-2-C-methyl-D-erythritol + ADP + H+ | cytosol | 2.7.1.148 | WP_023354815.1 | -
2-C-methyl-D-erythritol 2,4-cyclodiphosphate synthase | 2-phospho-4-(cytidine 5'-diphospho)-2-C-methyl-D-erythritol → 2-C-methyl-D-erythritol 2,4-cyclodiphosphate + CMP | cytosol | 4.6.1.12 | WP_023353930.1 | -
2C-methyl-D-erythritol 2,4 cyclodiphosphate dehydratase | 2-C-methyl-D-erythritol 2,4-cyclodiphosphate + Nicotinamide adenine dinucleotide - reduced → 1-hydroxy-2-methyl-2-(E)-butenyl 4-diphosphate + H2O + Nicotinamide adenine dinucleotide | cytosol | - | WP_023353176.1 | -
1-hydroxy-2-methyl-2-(E)-butenyl 4-diphosphate reductase (dmpp) | H+ + 1-hydroxy-2-methyl-2-(E)-butenyl 4-diphosphate + Nicotinamide adenine dinucleotide - reduced → Dimethylallyl diphosphate + H2O + Nicotinamide adenine dinucleotide | cytosol | 1.17.1.2 | WP_023353290.1 | -
Dimethylallyltranstransferase | Dimethylallyl diphosphate + Isopentenyl diphosphate → Geranyl diphosphate + Diphosphate | cytosol | 2.5.1.1 | WP_023353724.1 | -
Geranyltranstransferase | Geranyl diphosphate + Isopentenyl diphosphate → Farnesyl diphosphate + Diphosphate | cytosol | 2.5.1.10 | WP_023353724.1 or WP_084295384.1 | -
Octaprenyl pyrophosphate synthase | Farnesyl diphosphate + 5 Isopentenyl diphosphate → All-trans-Octaprenyl diphosphate + 5 Diphosphate | cytosol | 2.5.1.90 | - | -
1,4-dihydroxy-2-naphthoate octaprenyltransferase | 1,4-Dihydroxy-2-naphthoate + All-trans-Octaprenyl diphosphate → 2-Demethylmenaquinone 8 + CO2 + H+ + Diphosphate | cytosol | - | - | -
S-adenosylmethione:2-demethylmenaquinone methyltransferase | 2-Demethylmenaquinone 8 + S-Adenosyl-L-methionine → S-Adenosyl-L-homocysteine + H+ + Menaquinone 8 | cytosol | - | WP_023354191.1 | -
Undecaprenyl diphosphate synthase | Farnesyl diphosphate + 8 Isopentenyl diphosphate → 8 Diphosphate + Undecaprenyl diphosphate | cytosol | 2.5.1, 2.5.1.31, 2.5.1. | WP_023353180.1 | -
1-hydroxy-2-methyl-2-(E)-butenyl 4-diphosphate reductase (ipdp) | H+ + 1-hydroxy-2-methyl-2-(E)-butenyl 4-diphosphate + Nicotinamide adenine dinucleotide - reduced → H2O + Isopentenyl diphosphate + Nicotinamide adenine dinucleotide | cytosol | 1.17.1.2 | WP_023353290.1 | -
Thiazole phosphate synthesis | ATP + L-Cysteine + 1-deoxy-D-xylulose 5-phosphate + L-Tyrosine → 4-Methyl-5-(2-phosphoethyl)-thiazole + L-Alanine + AMP + CO2 + H+ + H2O + Diphosphate + 4-Hydroxy-benzyl alcohol | cytosol | - | WP_023353734.1 or (WP_023353261.1 and WP_023354810.1) | -
Pyridoxal 5-phosphate phosphatase | H2O + Pyridoxal 5'-phosphate → Phosphate + Pyridoxal | cytosol | 3.1.3.74 | WP_023355332.1 | -
Pyridoxal kinase | ATP + Pyridoxal → ADP + H+ + Pyridoxal 5'-phosphate | cytosol | 2.7.1.35 | WP_023353404.1 | -
Pyridoxine 5-phosphate phosphatase | H2O + Pyridoxine 5'-phosphate → Phosphate + Pyridoxine | cytosol | 3.1.3.74 | WP_023355332.1 | -
Pyridoxine kinase | ATP + Pyridoxine → ADP + H+ + Pyridoxine 5'-phosphate | cytosol | 2.7.1.35 | WP_023353404.1 | -
GDP diphosphokinase | ATP + GDP → AMP + H+ + Guanosine 3',5'-bis(diphosphate) | cytosol | 2.7.6.5 | WP_023354465.1 | -
Guanosine-3',5'-bis(diphosphate) 3'-diphosphatase | H2O + Guanosine 3',5'-bis(diphosphate) → GDP + Diphosphate | cytosol | 3.1.7.2 | - | -
Glutathione oxidoreductase | Oxidized glutathione + H+ + Nicotinamide adenine dinucleotide phosphate - reduced ⇌ 2 Reduced glutathione + Nicotinamide adenine dinucleotide phosphate | cytosol | 1.8.1.7 | WP_023353781.1 | -
GTP cyclohydrolase I | GTP + H2O → 2-Amino-4-hydroxy-6-(erythro-1,2,3-trihydroxypropyl)dihydropteridine triphosphate + Formate + H+ | cytosol | 3.5.4.16 | - | -
Dihydroneopterin triphosphate pyrophosphatase | 2-Amino-4-hydroxy-6-(erythro-1,2,3-trihydroxypropyl)dihydropteridine triphosphate + H2O → Dihydroneopterin monophosphate + H+ + Diphosphate | cytosol | 3.6.1.67 | WP_023353469.1 or WP_023355202.1 | -
Dihydroneopterin monophosphate dephosphorylase | Dihydroneopterin monophosphate + H2O → Dihydroneopterin + Phosphate | cytosol | 3.6.1.- | WP_023353469.1 or WP_023354959.1 | -
Dihydroneopterin aldolase reversible | Dihydroneopterin ⇌ 6-hydroxymethyl dihydropterin + Glycolaldehyde | cytosol | 4.1.2.25 | WP_035041074.1 | -
6-hydroxymethyl-dihydropterin pyrophosphokinase | 6-hydroxymethyl dihydropterin + ATP → 6-hydroxymethyl-dihydropterin pyrophosphate + AMP + H+ | cytosol | 2.7.6.3 | - | -
Dihydropteroate synthase | 4-Aminobenzoate + 6-hydroxymethyl-dihydropterin pyrophosphate → Dihydropteroate + Diphosphate | cytosol | 2.5.1.15 | - | -
Dihydrofolate synthase | ATP + Dihydropteroate + L-Glutamate → ADP + 7,8-Dihydrofolate + H+ + Phosphate | cytosol | 6.3.2.17 | - | -
Dihydrofolate reductase | 7,8-Dihydrofolate + H+ + Nicotinamide adenine dinucleotide phosphate - reduced ⇌ Nicotinamide adenine dinucleotide phosphate + 5,6,7,8-Tetrahydrofolate | cytosol | 1.5.1.3 | WP_023354007.1 | -
GTP diphosphokinase | ATP + GTP → AMP + Guanosine 3'-diphosphate 5'-triphosphate + H+ | cytosol | 2.7.6.5 | WP_023354465.1 or WP_023354801.1 or WP_035038906.1 | -
Guanosine 3'-diphosphate 5'-triphosphate 3'-diphosphatase | Guanosine 3'-diphosphate 5'-triphosphate + H2O → GTP + Diphosphate | cytosol | 3.1.7.2 | - | -
Hydroxymethylpyrimidine kinase (ATP) | 4-Amino-5-hydroxymethyl-2-methylpyrimidine + ATP → 4-Amino-2-methyl-5-phosphomethylpyrimidine + ADP + H+ | cytosol | 2.7.1.49 | WP_023353130.1 or WP_023353404.1 | -
3-methyl-2-oxobutanoate hydroxymethyltransferase | 3-Methyl-2-oxobutanoate + H2O + 5,10-Methylenetetrahydrofolate → 2-Dehydropantoate + 5,6,7,8-Tetrahydrofolate | cytosol | 2.1.2.11 | - | -
2-dehydropantoate 2-reductase | 2-Dehydropantoate + H+ + Nicotinamide adenine dinucleotide phosphate - reduced → Nicotinamide adenine dinucleotide phosphate + (R)-Pantoate | cytosol | 1.1.1.169 | WP_023355826.1 or WP_035041047.1 | -
Pantothenate synthase | Beta-Alanine + ATP + (R)-Pantoate → AMP + H+ + (R)-Pantothenate + Diphosphate | cytosol | 6.3.2.1 | - | -
Pantothenate kinase | ATP + (R)-Pantothenate → D-4'-Phosphopantothenate + ADP + H+ | cytosol | 2.7.1.33 | WP_023354038.1 or WP_023354078.1 | -
NAD diphosphatase | H2O + Nicotinamide adenine dinucleotide → AMP + 2 H+ + NMN | cytosol | 3.6.1.9 | WP_023353613.1 or WP_023356058.1 | -
Nicotinamide-nucleotide adenylyltransferase | ATP + H+ + NMN → Nicotinamide adenine dinucleotide + Diphosphate | cytosol | 2.7.7.18 | WP_023353144.1 | -
NAD kinase | ATP + Nicotinamide adenine dinucleotide → ADP + H+ + Nicotinamide adenine dinucleotide phosphate | cytosol | 2.7.1.23 | WP_023353727.1 | -
NAD synthase (nh3) | ATP + Deamino-NAD+ + Ammonium → AMP + H+ + Nicotinamide adenine dinucleotide + Diphosphate | cytosol | 6.3.1.5 | WP_023353823.1 | -
Nicotinamidase | H2O + Nicotinamide → Nicotinate + Ammonium | cytosol | 3.5.1.19 | WP_023353629.1 | -
Naphthoate synthase | O-Succinylbenzoyl-CoA → Coenzyme A + 1,4-Dihydroxy-2-naphthoate | cytosol | 4.1.3.36 | - | -
Phosphopantothenoylcysteine decarboxylase | N-((R)-4-Phosphopantothenoyl)-L-cysteine + H+ → CO2 + Pantetheine 4'-phosphate | cytosol | 4.1.1.36 | - | -
Pantetheine-phosphate adenylyltransferase | ATP + H+ + Pantetheine 4'-phosphate → Dephospho-CoA + Diphosphate | cytosol | 2.7.7.3 | WP_023355979.1 | -
Dephospho-CoA kinase | ATP + Dephospho-CoA → ADP + Coenzyme A + H+ | cytosol | 2.7.1.24 | WP_035038902.1 | -
Riboflavin kinase | ATP + Riboflavin → ADP + FMN + H+ | cytosol | 2.7.1.26 | WP_023353027.1 | -
FMN adenylyltransferase | ATP + FMN + H+ → Flavin adenine dinucleotide oxidized + Diphosphate | cytosol | 2.7.7.2 | WP_023353027.1 | -
Ribosylnicotinamide kinase | ATP + N Ribosylnicotinamide C11H15N2O5 → ADP + H+ + NMN | cytosol | 2.7.1.22 | WP_023354357.1 | -
5'-deoxyadenosine nuclosidase | 5'-Deoxyadenosine + H2O → 5'-deoxyribose + Adenine | cytosol | - | - | -
Biotin synthase | [2Fe-2S] iron-sulfur cluster + S-Adenosyl-L-methionine + Dethiobiotin → [2Fe-1S] desulfurated iron-sulfur cluster + Biotin + 5'-Deoxyadenosine + H+ + L-Methionine | cytosol | - | - | -
ISC [2Fe-2S] regeneration | [2Fe-1S] desulfurated iron-sulfur cluster + IscS with bound sulfur + IscU scaffold protein → 4 H+ + IscS sulfur acceptor protein + IscU with bound [2Fe-2S] cluster | cytosol | - | WP_023353262.1 and WP_023353384.1 | -
ISC Cysteine desulfuration | L-Cysteine + IscS sulfur acceptor protein → L-Alanine + IscS with bound sulfur | cytosol | - | WP_023353262.1 or WP_023353461.1 | -
ISC [2Fe-2S] Transfer | 4 H+ + IscU with bound [2Fe-2S] cluster → [2Fe-2S] iron-sulfur cluster + IscU scaffold protein | cytosol | - | WP_023353262.1 and WP_023353384.1 | -

Genes: WP_023354959.1, WP_023354745.1, WP_035039174.1, WP_023354191.1, WP_023353131.1, WP_023353733.1, WP_023354815.1, WP_023354007.1, WP_035041074.1, WP_023353724.1, WP_023353290.1, WP_023353469.1, WP_023355202.1, WP_035038902.1, WP_023355826.1, WP_035041047.1, WP_023353178.1, WP_023353725.1, WP_023353027.1, WP_023354465.1, WP_084295384.1, WP_023353781.1, WP_023354801.1, WP_035038906.1, WP_023353130.1, WP_023353404.1, WP_023353262.1, WP_023353384.1, WP_023353461.1, WP_023353176.1, WP_023353930.1, WP_023352977.1, WP_023353613.1, WP_023356058.1, WP_023353727.1, WP_023353823.1, WP_023353144.1, WP_023353629.1, WP_035040017.1, WP_023354504.1, WP_023355636.1, WP_023355332.1, WP_023354038.1, WP_023354078.1, WP_023355979.1, WP_051384158.1, WP_023354357.1, WP_023353734.1, WP_023353261.1, WP_023354810.1, WP_023353128.1, WP_023353180.1